AGORA 1.03 Clostridium botulinum F str. 230613: genome-scale metabolic model of Clostridium botulinum F str. 230613
AGORA reconstructs the metabolism of human gut microbes semi-automatically (Magnusdottir et al. 2017, PMID 27893703).

The model has 1426 reactions, 1212 metabolites and 939 genes. Metabolites by compartment: cytosol 1050, extracellular space 162.

Subsystems (reactions, genes):
- Glycerophospholipid metabolism: 189, 30
- Transport, extracellular: 180, 157
- Exchange/demand reaction: 174, 131
- Fatty acid synthesis: 115, 8
- Nucleotide interconversion: 69, 46
- Cell wall biosynthesis: 67, 27
- Vitamin B12 metabolism: 37, 37
- Glycolysis/gluconeogenesis: 32, 38
- Folate metabolism: 28, 18
- Pyrimidine synthesis: 24, 20
- Arginine and proline metabolism: 23, 40
- Phenylalanine metabolism: 21, 38
- Glycine, serine, alanine, and threonine metabolism: 20, 31
- Pyrimidine catabolism: 20, 15
- Ubiquinone and other terpenoid-quinone biosynthesis: 19, 2
- Pyruvate metabolism: 19, 27
- Methionine and cysteine metabolism: 19, 19
- Peptide metabolism: 18, 8
- NAD metabolism: 18, 16
- Valine, leucine, and isoleucine metabolism: 15, 16
- Terpenoid backbone biosynthesis: 14, 9
- Pentose phosphate pathway: 14, 16
- Purine catabolism: 13, 20
- Aminosugar metabolism: 13, 20
- Vitamin B2 metabolism: 13, 12
- Histidine metabolism: 13, 15
- Tyrosine metabolism: 12, 22
- Tryptophan metabolism: 12, 14
- Citric acid cycle: 12, 13
- Starch and sucrose metabolism: 12, 10
- CoA synthesis: 11, 12
- Butanoate metabolism: 11, 17
- Purine synthesis: 11, 10
- Alanine and aspartate metabolism: 11, 25
- Lysine metabolism: 9, 7
- Thiamine metabolism: 9, 13
- Fructose and mannose metabolism: 9, 8
- Propanoate metabolism: 8, 10
- Vitamin B6 metabolism: 8, 10
- Glyoxylate and dicarboxylate metabolism: 8, 5
- Heme synthesis: 7, 5
- Glutamate metabolism: 7, 16
- Pentose and glucuronate interconversions: 6, 8
- Urea cycle: 6, 9
- Reactions with no subsystem: 6, 20
- Galactose metabolism: 5, 6
- beta-Alanine metabolism: 4, 3
- Nucleotide salvage pathway: 4, 7
- Biotin metabolism: 4, 7
- Cholesterol metabolism: 4, 4
- Fatty acid oxidation: 3, 5
- Tetrahydrobiopterin metabolism: 3, 2
- Nitrogen metabolism: 3, 2
- Sulfur metabolism: 3, 10
- Benzoate degradation: 2, 2
- Others: 2, 1
- Nucleotide sugar metabolism: 2, 2
- tRNA Charging: 2, 1
- Bile acid metabolism: 2, 1
- Selenoamino acid metabolism: 2, 6
- ROS detoxification: 2, 6
- Unassigned: 2, 3
- Aminobenzoate degradation: 1, 1
- Glutathione metabolism: 1, 8
- Ascorbate and aldarate metabolism: 1, 1
- Inositol phosphate metabolism: 1, 1
- Lipopolysaccharide biosynthesis: 1, 1
- Taurine and hypotaurine metabolism: 1, 1
- O-Glycan degradation: 1, 2
- Naphthalene degradation: 1, 1
- Oxidative phosphorylation: 1, 1
- Miscellaneous: 1, 0
- Vitamin A metabolism: 1, 4
- Lipoate metabolism: 1, 2
- Carbon fixation in photosynthetic organisms: 1, 1
- Biosynthesis of siderophore group nonribosomal peptides: 1, 1
- Bile acid synthesis: 1, 4

Biomass reaction biomass010: 0.0079397 10-Formyltetrahydrofolate + 0.0079397 2-Demethylmenaquinone 8 + 0.0079397 5-Methyltetrahydrofolate + 0.0079397 acyl carrier protein + 0.0018061 Peptidoglycan polymer (n subunits) + 0.0079397 Adenosylcobalamin + 0.0018061 Anteisoheptadecanoyllipoteichoic acid (n=24), linked, unsubstituted + 0.0018061 Anteisoheptadecanoyllipoteichoic acid (n=24), linked, N-acetyl-D-glucosamine + 0.0018061 Anteisoheptadecanoyllipoteichoic acid (n=24), linked, D-alanine substituted + 0.0018061 Anteisoheptadecanoyllipoteichoic acid (n=24), linked, glucose substituted + 0.26756 L-alanine + 0.0079397 S-Adenosyl-L-methionine + 0.1934 L-argininium(1+) + 0.14833 L-asparagine + 0.14833 L-aspartate(1-) + 41.2914 ATP + 0.0079397 calcium(2+) + 0.0079397 Chloride + 0.0085871 cardiolipin (tetraoctadecanoyl, n-C18:0) + 0.0085871 cardiolipin (14-methyl-hexadecanoyl, anteiso-C17) + 0.0085871 cardiolipin (15-methyl-hexadecanoyl, iso-C17) + 0.0079397 Coenzyme A + 0.0079397 Co2+ + 0.026124 CTP + 0.0079397 Cu2+ + 0.056954 L-cysteine + 0.019274 dATP + 0.0076051 dCTP + 0.0076051 dGTP + DNA replication + 0.019274 dTTP + 0.0079397 Flavin adenine dinucleotide oxidized + 0.0079397 Fe2+ + 0.0079397 Fe3+ + 0.26101 L-glutamine + 0.26101 L-glutamate(1-) + 0.40933 Glycine + 0.0018061 glycerol teichoic acid (n=45), linked, unsubstituted + 0.0018061 glycerol teichoic acid (n=45), linked, D-ala substituted + 0.0018061 glycerol teichoic acid (n=45), linked, glucose substituted + 0.0079397 Reduced glutathione + 0.042403 GTP + 41.257 proton + 0.081948 L-histidine + 0.0018061 Isoheptadecanoyllipoteichoic acid (n=24), linked, unsubstituted + 0.0018061 Isoheptadecanoyllipoteichoic acid (n=24), linked, N-acetyl-D-glucosamine + 0.0018061 Isoheptadecanoyllipoteichoic acid (n=24), linked, D-alanine substituted + 0.0018061 Isoheptadecanoyllipoteichoic acid (n=24), linked, glucose substituted + 0.27043 L-isoleucine + 0.0079397 potassium + 0.34746 L-leucine + 0.3237 L-lysinium(1+) + 0.1135 L-methionine + 0.0079397 magnesium + 0.0079397 Mn2+ + 0.0079397 Menaquinone 8 + 0.0079397 Nicotinamide adenine dinucleotide + 0.0079397 Nicotinamide adenine dinucleotide phosphate + 0.0085871 phosphatidylethanolamine (dioctadecanoyl, n-C18:0) + 0.0085871 Phosphatidylethanolamine (14-methyl-hexadecanoyl, anteiso-C17) + 0.0085871 Phosphatidylethanolamine (15-methyl-hexadecanoyl, iso-C17) + 0.0085871 Phosphatidylglycerol (dioctadecanoyl, n-C18:0) + 0.0085871 Phosphatidylglycerol (14-methyl-hexadecanoyl, anteiso-C17) + 0.0085871 Phosphatidylglycerol (15-methyl-hexadecanoyl, iso-C17) + 0.17619 L-phenylalanine + 0.0079397 Protoheme + 0.16103 L-proline + Protein biosynthesis + 0.0079397 Putrescine + 0.0079397 Pyridoxal 5-phosphate + 0.0079397 Ubiquinone-8 + 0.0079397 Riboflavin + RNA transcription + 0.21675 L-serine + 0.0079397 Siroheme + 0.0079397 sulfate + 0.0079397 Spermidine + 0.0018061 Stearoyllipoteichoic acid (n=24), linked, unsubstituted + 0.0018061 Stearoyllipoteichoic acid (n=24), linked, N-acetyl-D-glucosamine + 0.0018061 Stearoyllipoteichoic acid (n=24), linked, D-alanine substituted + 0.0018061 Stearoyllipoteichoic acid (n=24), linked, glucose substituted + 0.0018061 minor teichoic acid (acetylgalactosamine glucose phosphate, n=30) + 0.0079397 5,6,7,8-Tetrahydrofolate + 0.0079397 Thiamine diphosphate + 0.18684 L-threonine + 0.054496 L-tryptophan + 0.11104 L-tyrosine + 0.0018061 Undecaprenyl diphosphate + 0.028225 UTP + 0.30772 L-valine + 0.0079397 Zinc => 0.0072242 Peptidoglycan polymer (n-1 subunits) + 41.257 ADP + 0.0079397 apoprotein + Produced biomass + 0.0079397 Cobinamide + 0.0079397 5,6-Dimethylbenzimidazole + 45.354 Water + 41.2491 hydrogenphosphate + 0.18491 Diphosphate